Cardiolipin Biosynthesis CL(16:0/18:1(11Z)/16:0/20:4(5Z,8Z,11Z,14Z)) (SMP0077348, PW078364)

Organism: Bos taurus
Category: Metabolic

Description
Cardiolipin (CL) is an important component of the inner mitochondrial membrane where it constitutes about 20% of the total lipid composition. It is essential for the optimal function of numerous enzymes that are involved in mitochondrial energy metabolism. (Wikipedia) Cardiolipin biosynthesis occurs mainly in the mitochondria, but there also exists an alternative synthesis route for CDP-diacylglycerol that takes place in the endoplasmic reticulum. This second route may supplement this pathway. All membrane-localized enzymes are coloured dark green in the image. First, dihydroxyacetone phosphate (or glycerone phosphate) from glycolysis is used by the cytosolic enzyme glycerol-3-phosphate dehydrogenase [NAD(+)] to synthesize sn-glycerol 3-phosphate. Second, the mitochondrial outer membrane enzyme glycerol-3-phosphate acyltransferase esterifies an acyl-group to the sn-1 position of sn-glycerol 3-phosphate to form 1-acyl-sn-glycerol 3-phosphate (lysophosphatidic acid or LPA). Third, the enzyme 1-acyl-sn-glycerol-3-phosphate acyltransferase converts LPA into phosphatidic acid (PA or 1,2-diacyl-sn-glycerol 3-phosphate) by esterifying an acyl-group to the sn-2 position of the glycerol backbone. PA is then transferred to the inner mitochondrial membrane to continue cardiolipin synthesis. Fourth, magnesium-dependent phosphatidate cytidylyltransferase catalyzes the conversion of PA into CDP-diacylglycerol. Fifth, CDP-diacylglycerol--glycerol-3-phosphate 3-phosphatidyltransferase synthesizes phosphatidylglycerophosphate (PGP). Sixth, phosphatidylglycerophosphatase and protein-tyrosine phosphatase dephosphorylates PGP to form phosphatidylglycerol (PG). Last, cardiolipin synthase catalyzes the synthesis of cardiolipin by transferring a phosphatidyl group from a second CDP-diacylglycerol to PG. It requires a divalent metal cation cofactor.

Proteins
Glycerol-3-phosphate dehydrogenase [NAD(+)], cytoplasmic (GPD1, Q5EA88); Phosphatidate cytidylyltransferase 2 (CDS2, A0JNC1); Dihydroxyacetone phosphate acyltransferase (GNPAT, A4IF87); CDP-diacylglycerol--glycerol-3-phosphate 3-phosphatidyltransferase, mitochondrial (PGS1, Q2KJ28); CRLS1 protein (CRLS1, A5PJS7); Protein tyrosine phosphatase, mitochondrial 1 (PTPMT1, Q2NKZ7); 1-acyl-sn-glycerol-3-phosphate acyltransferase delta (AGPAT4, Q5E9R2)

Metabolites
CDP-DG(16:0/18:1(11Z)); CDP-DG(16:0/20:4(5Z,8Z,11Z,14Z)); CL(16:0/18:1(11Z)/16:0/20:4(5Z,8Z,11Z,14Z)); Coenzyme A; Cytidine monophosphate; Cytidine triphosphate; Dihydroxyacetone phosphate; Glycerol 3-phosphate; Hydrogen Ion; LPA(16:0/0:0); NAD; NADH; PA(16:0/18:1(11Z)); PG(16:0/18:1(11Z)); PGP(16:0/18:1(11Z)); Palmityl-CoA; Phosphate; Pyrophosphate; Water; cis-Vaccenoyl-CoA

Reactions
1. NADH + Dihydroxyacetone phosphate + Hydrogen Ion => NAD + Glycerol 3-phosphate; catalyst: Glycerol-3-phosphate dehydrogenase [NAD(+)], cytoplasmic (GPD1)
2. Palmityl-CoA + Glycerol 3-phosphate => Coenzyme A + LPA(16:0/0:0); catalyst: Dihydroxyacetone phosphate acyltransferase (GNPAT)
3. LPA(16:0/0:0) + cis-Vaccenoyl-CoA => Coenzyme A + PA(16:0/18:1(11Z)); catalyst: 1-acyl-sn-glycerol-3-phosphate acyltransferase delta (AGPAT4)
4. Transport: PA(16:0/18:1(11Z)) [Mitochondrial Outer Membrane] => PA(16:0/18:1(11Z)) [Mitochondrial Inner Membrane]
5. Cytidine triphosphate + PA(16:0/18:1(11Z)) => CDP-DG(16:0/18:1(11Z)) + Pyrophosphate; catalyst: Phosphatidate cytidylyltransferase 2 (CDS2); EC 2.7.7.41
6. CDP-DG(16:0/18:1(11Z)) + Glycerol 3-phosphate => Cytidine monophosphate + PGP(16:0/18:1(11Z)); catalyst: CDP-diacylglycerol--glycerol-3-phosphate 3-phosphatidyltransferase, mitochondrial (PGS1); EC 2.7.8.5
7. Water + PGP(16:0/18:1(11Z)) => PG(16:0/18:1(11Z)) + Phosphate; catalyst: Protein tyrosine phosphatase, mitochondrial 1 (PTPMT1)
8. CDP-DG(16:0/20:4(5Z,8Z,11Z,14Z)) + PG(16:0/18:1(11Z)) => Cytidine monophosphate + CL(16:0/18:1(11Z)/16:0/20:4(5Z,8Z,11Z,14Z)); catalyst: CRLS1 protein (CRLS1)

Linked pathways
Glycolysis via Dihydroxyacetone phosphate